Organism: Bos taurus
Category: Metabolite Pathway / Metabolic
Propagated by homology from SMP0025779

Summary
A triglyceride (TG, triacylglycerol, TAG, or triacylglyceride) is an ester derived from glycerol and three fatty acids. Triglycerides are the main constituents of body fat in humans and other animals, as well as vegetable fat. They are also present in the blood to enable the bidirectional transference of adipose fat and blood glucose from the liver, and are a major component of human skin oils. (Wikipedia) De novo biosynthesis of triglycerides is also known as the phosphatidic acid pathway, and it is mainly associated with the liver and adipose tissue. All membrane-localized enzymes are coloured dark green in the image. First, dihydroxyacetone phosphate (or glycerone phosphate) from glycolysis is used by the cytosolic enzyme glycerol-3-phosphate dehydrogenase [NAD(+)] to synthesize sn-glycerol 3-phosphate. Second, the mitochondrial outer membrane enzyme glycerol-3-phosphate acyltransferase esterifies an acyl-group to the sn-1 position of sn-glycerol 3-phosphate to form 1-acyl-sn-glycerol 3-phosphate (lysophosphatidic acid or LPA). The next three steps are localized to the endoplasmic reticulum membrane. The enzyme 1-acyl-sn-glycerol-3-phosphate acyltransferase converts LPA into phosphatidic acid (1,2-diacyl-sn-glycerol 3-phosphate) by esterifying an acyl-group to the sn-2 position of the glycerol backbone. Next, magnesium-dependent phosphatidate phosphatase catalyzes the conversion of phosphatidic acid into diacylglycerol. Last, the enzyme diacylglycerol O-acyltransferase synthesizes triacylglycerol from diacylglycerol and a fatty acyl-CoA.

Reactions among these elements
1. PA(18:4(6Z,9Z,12Z,15Z)/16:0) + Water => DG(18:4(6Z,9Z,12Z,15Z)/16:0/0:0) + Phosphate; catalyst: Phosphatidate phosphatase
2. DG(18:4(6Z,9Z,12Z,15Z)/16:0/0:0) + Eicosatetraenoyl-CoA => TG(18:4(6Z,9Z,12Z,15Z)/16:0/20:4(8Z,11Z,14Z,17Z)) + Coenzyme A; catalyst: Diacylglycerol O-acyltransferase
3. Dihydroxyacetone phosphate + NADH => Glycerol 3-phosphate + NAD; catalyst: Glycerol-3-phosphate dehydrogenase [NAD(+)], cytoplasmic (GPD1)
4. Stearidonoyl-CoA + Glycerol 3-phosphate => Coenzyme A + LysoPA(18:4(6Z,9Z,12Z,15Z)/0:0); catalyst: Glycerol-3-phosphate acyltransferase (GNPAT)

Proteins
Glycerol-3-phosphate dehydrogenase [NAD(+)], cytoplasmic (GPD1, Q5EA88)

Metabolites
Coenzyme A; DG(18:4(6Z,9Z,12Z,15Z)/16:0/0:0); Dihydroxyacetone phosphate; Eicosatetraenoyl-CoA; Glycerol 3-phosphate; Hydrogen Ion; LysoPA(18:4(6Z,9Z,12Z,15Z)/0:0); NAD; NADH; PA(18:4(6Z,9Z,12Z,15Z)/16:0); Phosphate; Stearidonoyl-CoA; TG(18:4(6Z,9Z,12Z,15Z)/16:0/20:4(8Z,11Z,14Z,17Z)); Water

References
PMID 16305752, PMID 16276094, PMID 11860120, PMID 19393038, PMID 11827942, PMID 12077321

Pathway: De Novo Triacylglycerol Biosynthesis TG(18:4(6Z,9Z,12Z,15Z)/16:0/20:4(8Z,11Z,14Z,17Z)) (SMP0157958)